A KEGG organism pathway
Organism: Streptomyces tanashiensis (Prokaryotes > Bacteria > Actinomycetota > Streptomyces)
Projected from a reference pathway through KEGG orthologs, so not all of it need apply to this organism.

[Reaction sequence 1]
1. Sulfate => Adenylyl sulfate. ATP + Sulfate <=> Diphosphate + Adenylyl sulfate (R00529, EC 2.7.7.4). Catalysed by sulfate adenylyltransferase subunit 1: LDH80_09750; sulfate adenylyltransferase subunit 2: cysD (LDH80_09745).
2. Adenylyl sulfate => 3'-Phosphoadenylyl sulfate. ATP + Adenylyl sulfate <=> ADP + 3'-Phosphoadenylyl sulfate (R00509, EC 2.7.1.25). Catalysed by adenylylsulfate kinase: cysC (LDH80_09740).
3. 3'-Phosphoadenylyl sulfate => Sulfite. Thioredoxin + 3'-Phosphoadenylyl sulfate <=> Thioredoxin disulfide + Sulfite + Adenosine 3',5'-bisphosphate (R02021, EC 1.8.4.8). Catalysed by phosphoadenosine phosphosulfate reductase: LDH80_09735.
4. Sulfite => Hydrogen sulfide. Hydrogen sulfide + 3 NADP+ + 3 H2O <=> Sulfite + 3 NADPH + 3 H+ (R00858, EC 1.8.1.2). Catalysed by sulfite reductase (NADPH) flavoprotein alpha-component: LDH80_09140. Alternatively: Hydrogen sulfide + 6 Oxidized ferredoxin + 3 H2O <=> Sulfite + 6 Reduced ferredoxin + 6 H+ (R00859, EC 1.8.7.1). Catalysed by sulfite reductase (ferredoxin): LDH80_09725.

[Further reactions]
  Hydrogen sulfide => L-Cysteine. O-Acetyl-L-serine + Hydrogen sulfide <=> L-Cysteine + Acetate (R00897, EC 2.5.1.47). Catalysed by cysteine synthase: LDH80_34000, LDH80_37155.

[Other genes on the map]
  LDH80_16225: DoxX family protein [K16937; EC 1.8.5.2]
  LDH80_17370: DoxX family membrane protein [K16937; EC 1.8.5.2]

The pathway described above: Sulfur cycle - Streptomyces tanashiensis
KEGG pathway staa01320
Class: Pathway map

[Modules complete in this genome]
  Assimilatory sulfate reduction, sulfate => H2S (M00176)
